Arginine and proline metabolism in Enterococcus faecium UAA1025
Subsystem of AGORA2 Enterococcus faecium UAA1025, a genome-scale metabolic model of Enterococcus faecium UAA1025, version 2.01. It holds 12 reactions and 13 genes.

- 5-Deoxyadenosine + H2O -> 5-deoxyribose + Adenine in the cytosol. 5-deoxyadenosine nuclosidase, no gene assigned.
- L-arginine + H2O -> L-citrulline + Ammonium in the cytosol. Arginine deiminase (EC 3.5.3.6), encoded by U9Y_RS14020.
- ATP + CO2 + Ammonium <-> ADP + Carbamoyl phosphate + 2 H+ in the cytosol. Carbamate kinase (EC 2.7.2.2), encoded by U9Y_RS14030.
- 2-Oxoglutarate + erythro-4-hydroxy-L-glutamate(1-) -> 4-hydroxy-2-oxoglutarate(2-) + L-glutamate in the cytosol. L-Erythro-4-Hydroxyglutamate:2-Oxoglutarate Aminotransferase (EC 2.6.1.1), encoded by U9Y_RS11880 or U9Y_RS18255 or U9Y_RS17455.
- 4-hydroxy-2-oxoglutarate(2-) <-> glyoxylate + Pyruvate in the cytosol. 2-dehydro-3-deoxy-phosphogluconate aldolase (EC 4.1.2.14), encoded by U9Y_RS05170 and (U9Y_RS05170 or U9Y_RS17085).
- ATP + L-glutamate -> ADP + L-Glutamate 5-phosphate in the cytosol. glutamate 5-kinase (EC 2.7.2.11), encoded by 1158551.3.574.peg.
- L-Glutamate 5-phosphate + H+ + NADPH <-> L-Glutamate 5-semialdehyde + NADP+ + phosphate in the cytosol. Glutamate-5-semialdehyde dehydrogenase, reversible (EC 1.2.1.41), encoded by 1158551.3.573.peg.
- N(2)-acetyl-L-ornithine + L-glutamate <-> N-acetyl-L-glutamate(2-) + Ornithine in the cytosol. ornithine transacetylase (EC 2.3.1.35), encoded by 1158551.3.2130_17.peg.
- Ornithine -> Ammonium + L-proline in the cytosol. ornithine cyclodeaminase (EC 4.3.1.12), encoded by 1158551.3.2149.peg.
- NADP+ + L-proline <-> 1-Pyrroline-5-carboxylate + 2 H+ + NADPH in the cytosol. L-ProlineNADP+ 5-oxidoreductase (EC 1.5.1.2), encoded by U9Y_RS09830.
- NAD+ + L-proline -> 1-Pyrroline-5-carboxylate + 2 H+ + NADH in the cytosol. L-ProlineNAD+ 5-Oxidoreductase (EC 1.5.1.2, 1.5.99.8), encoded by U9Y_RS09830.
- 5-Methylthioadenosine + H2O -> 5-Methylthio-D-ribose + Adenine in the cytosol. methylthioadenosine nucleosidase (EC 3.2.2.16), encoded by U9Y_RS11820 and U9Y_RS11820.